1234380.3 (emmamglass/PATHGENN): Glucosinolate biosynthesis
Organism: Cutibacterium acnes C1
6 reactions and 2 genes.
The model file names no subsystems; reactions are grouped by the subsystem or pathway that their identifiers have in BiGG, VMH, KEGG or MetaCyc, so a group may be only a fragment of its pathway.
The model names genes by KEGG entries, such as pac:PPA1363. These are probably homologs, not this organism's own genes.

- 2-(2'-Methylthio)ethylmalate <-> 3-(2'-Methylthio)ethylmalate in the cytosol. 2-(2'-methylthio)ethylmalate hydroxymutase (EC 5.4.4.-), encoded by pac:PPA1363 or pac:PPA1362.
- 2-(7'-Methylthio)heptylmalate <-> 3-(7'-Methylthio)heptylmalate in the cytosol. 2-(3'-methylthio)heptylmalate hydroxymutase (EC 5.4.4.-), encoded by pac:PPA1363 or pac:PPA1362.
- 2-(4'-Methylthio)butylmalate <-> 3-(4'-Methylthio)butylmalate in the cytosol. 2-(3'-methylthio)butylmalate hydroxymutase (EC 5.4.4.-), encoded by pac:PPA1363 or pac:PPA1362.
- 2-(5'-Methylthio)pentylmalate <-> 3-(5'-Methylthio)pentylmalate in the cytosol. 2-(3'-methylthio)pentylmalate hydroxymutase (EC 5.4.4.-), encoded by pac:PPA1363 or pac:PPA1362.
- 2-(6'-Methylthio)hexylmalate <-> 3-(6'-Methylthio)hexylmalate in the cytosol. 2-(3'-methylthio)hexylmalate hydroxymutase (EC 5.4.4.-), encoded by pac:PPA1363 or pac:PPA1362.
- 2-(3'-Methylthio)propylmalate <-> 3-(3'-Methylthio)propylmalate in the cytosol. 2-(3'-methylthio)propylmalate hydroxymutase (EC 5.4.4.-), encoded by pac:PPA1363 or pac:PPA1362.